Glyoxylate and dicarboxylate metabolism - Salinibacterium sp. UTAS2018
KEGG pathway sala00630
Organism: Salinibacterium sp. UTAS2018 (Prokaryotes > Bacteria > Actinomycetota > Salinibacterium)
Projected from a reference pathway through KEGG orthologs, so not all of it need apply to this organism.
Only part of this genome's gene assignments is listed here.
Class: Metabolism > Carbohydrate metabolism

Glyoxylate cycle (module M00012, partly present):
(1) Acetyl-CoA + Oxaloacetate <=> Citrate. Citrate + CoA <=> Acetyl-CoA + H2O + Oxaloacetate (R00351, EC 2.3.3.1). Catalysed by citrate synthase: ESZ53_13595.
(2) Citrate <=> cis-Aconitate. Citrate <=> cis-Aconitate + H2O (R01325, EC 4.2.1.3). Catalysed by aconitate hydratase: acnA (ESZ53_03210).
(3) cis-Aconitate <=> Isocitrate. Isocitrate <=> cis-Aconitate + H2O (R01900, EC 4.2.1.3). Catalysed by aconitate hydratase: acnA.
(4) Isocitrate => Glyoxylate. Isocitrate <=> Succinate + Glyoxylate (R00479, EC 4.1.3.1). Catalysed by isocitrate/methylisocitrate lyase: aceA (ESZ53_03480).
(5) Acetyl-CoA + Glyoxylate <=> (S)-Malate. (S)-Malate + CoA <=> Acetyl-CoA + H2O + Glyoxylate (R00472, EC 2.3.3.9). Catalysed by malate synthase: aceB (ESZ53_03475).
(6) (S)-Malate <=> Oxaloacetate. Reaction R00342.

Further reactions:
* Acetyl-CoA => Acetoacetyl-CoA. 2 Acetyl-CoA <=> CoA + Acetoacetyl-CoA (R00238, EC 2.3.1.9). Catalysed by acetyl-CoA C-acetyltransferase: ESZ53_00660.
* Propanoyl-CoA => (S)-Methylmalonyl-CoA. ATP + Propanoyl-CoA + HCO3- <=> ADP + Orthophosphate + (S)-Methylmalonyl-CoA (R01859, EC 6.4.1.3). Catalysed by acetyl-CoA/propionyl-CoA/long-chain acyl-CoA carboxylase, biotin carboxylase, biotin carboxyl carrier protein: ESZ53_05920; propionyl-CoA/long-chain acyl-CoA carboxylase carboxyl transferase subunit: ESZ53_05885.
* 2-Phosphoglycolate => Glycolate. 2-Phosphoglycolate + H2O <=> Glycolate + Orthophosphate (R01334, EC 3.1.3.18). Catalysed by phosphoglycolate phosphatase: ESZ53_09865.
* Hydrogen peroxide => Oxygen. 2 Hydrogen peroxide <=> Oxygen + 2 H2O (R00009, EC 1.11.1.6). Catalysed by catalase: ESZ53_08450.
* Glyoxylate + L-Glutamate => 2-Oxoglutarate + Glycine. Glycine + 2-Oxoglutarate <=> Glyoxylate + L-Glutamate (R00372, EC 2.6.1.-). Catalysed by 2-aminoadipate transaminase: ESZ53_09555.
* Glyoxylate => Glycine. L-Alanine + Glyoxylate <=> Pyruvate + Glycine (R00369, EC 2.6.1.-). Catalysed by 2-aminoadipate transaminase: ESZ53_09555.
* Glycine => L-Serine. 5,10-Methylenetetrahydrofolate + Glycine + H2O <=> Tetrahydrofolate + L-Serine (R00945, EC 2.1.2.1). Catalysed by glycine hydroxymethyltransferase: ESZ53_06630.
* Glycine => Ammonia. Glycine + Tetrahydrofolate + NAD+ <=> 5,10-Methylenetetrahydrofolate + Ammonia + CO2 + NADH + H+ (R01221, EC 1.4.1.27). Catalysed by glycine cleavage system P protein (glycine dehydrogenase): gcvP (ESZ53_13490); glycine cleavage system P protein (glycine dehydrogenase) subunit 1: ESZ53_10320; glycine cleavage system P protein (glycine dehydrogenase) subunit 2: ESZ53_10325; dihydrolipoyl dehydrogenase: lpdA (ESZ53_03290); glycine cleavage system T protein (aminomethyltransferase): gcvT (ESZ53_13480); glycine cleavage system H protein: gcvH (ESZ53_13485).
* 2-Oxoglutarate + Glyoxylate => 2-Hydroxy-3-oxoadipate. 2-Hydroxy-3-oxoadipate + CO2 <=> 2-Oxoglutarate + Glyoxylate (R00474, EC 2.2.1.5). Catalysed by multifunctional 2-oxoglutarate metabolism enzyme: ESZ53_01110.
* L-Glutamate => L-Glutamine. ATP + L-Glutamate + Ammonia <=> ADP + Orthophosphate + L-Glutamine (R00253, EC 6.3.1.2). Catalysed by glutamine synthetase: glnA (ESZ53_03315), ESZ53_03325, ESZ53_13860.
* D-Glycerate => 2-Phospho-D-glycerate. D-Glycerate + ATP <=> 2-Phospho-D-glycerate + ADP (R08572, EC 2.7.1.165). Catalysed by glycerate 2-kinase: ESZ53_04515.
* Acetate => Acetyl-CoA. ATP + Acetate + CoA <=> AMP + Diphosphate + Acetyl-CoA (R00235, EC 6.2.1.1). Catalysed by acetyl-CoA synthetase: acs (ESZ53_12310).
* 4-Hydroxy-2-oxoglutarate <=> Pyruvate + Glyoxylate (R00470, EC 4.1.3.42). Catalysed by 2-dehydro-3-deoxyphosphogluconate aldolase / (4S)-4-hydroxy-2-oxoglutarate aldolase: ESZ53_09150.
* N-Formylderivatives => Formate. Formamide + H2O <=> Formate + Ammonia (R00524, EC 3.5.1.49). Catalysed by formamidase: ESZ53_01585.
* N-Formylderivatives => Formate. 10-Formyltetrahydrofolate + H2O <=> Formate + Tetrahydrofolate (R00944, EC 3.5.1.10). Catalysed by formyltetrahydrofolate deformylase: purU (ESZ53_06645).

Modules complete in this genome:
* Glycine cleavage system (M00621)
